Lysine degradation in an organism or community that the file does not name
Subsystem of Aliivibrio_sp_S50_bc45_testmultiplegenomes (TheMEMOLab/SalmonMicrobialGenomeAtlas_SMGA), a genome-scale metabolic model of an organism or community that the file does not name. It holds 4 reactions and 3 genes.
The model file names no subsystems; reactions are grouped by the subsystem or pathway that their identifiers have in BiGG, VMH, KEGG or MetaCyc, so a group may be only a fragment of its pathway.

reaction | equation | compartment | EC | gene rule | PMID
L Lysine 2 3 aminomutase | L-Lysine ⇌ (3S)-3,6-Diaminohexanoate | cytosol | 5.4.3.2 | Aliivibrio_sp._S50_bc45__testmultiplegenomes.RAST.CDS.298 | -
L lysine carboxy lyase cadaverine forming | H+ + L-Lysine → CO2 + 1,5-Diaminopentane | cytosol | 4.1.1.18 | Aliivibrio_sp._S50_bc45__testmultiplegenomes.RAST.CDS.2738 | -
Butanoyl CoA acceptor 2 3 oxidoreductase | H+ + Nicotinamide adenine dinucleotide - reduced + Crotonoyl-CoA → Nicotinamide adenine dinucleotide + Butanoyl-CoA | cytosol | 1.3.1.44, 1.3.8.1 | Aliivibrio_sp._S50_bc45__testmultiplegenomes.RAST.CDS.1437 | -
R04175 | 6-Amino-2-oxohexanoate → H2O + H+ + Delta1-Piperideine-2-carboxylate | cytosol | - | unknown gene | -

Genes: Aliivibrio_sp._S50_bc45__testmultiplegenomes.RAST.CDS.298, Aliivibrio_sp._S50_bc45__testmultiplegenomes.RAST.CDS.2738, Aliivibrio_sp._S50_bc45__testmultiplegenomes.RAST.CDS.1437